Pathway: RNA degradation - Rhodococcus sp. PAMC28707
KEGG pathway rhpc03018
Organism: Rhodococcus sp. PAMC28707 (Prokaryotes > Bacteria > Actinomycetota > Rhodococcus)
Genes are placed on KEGG's reference pathway by orthology. The organism may not use every step.
Only part of this genome's gene assignments is listed here.
Class: Genetic Information Processing > Folding, sorting and degradation

## Genes
dnaK (E5720_07155): molecular chaperone DnaK [K04043]
groL (E5720_03825): chaperonin GroEL [K04077; EC 5.6.1.7]
groL (E5720_13355): chaperonin GroEL [K04077; EC 5.6.1.7]
E5720_15260: DEAD/DEAH box helicase [K05592; EC 5.6.2.7]
